AGORA2 Escherichia coli KTE177: Cell wall biosynthesis
Organism: Escherichia coli KTE177
40 reactions and 40 genes.

- CMP + 2 H+ + Plasmenylethanolamine ⇌ 1-Alkenyl-2-acylglycerol + CDP-ethanolamine(1-) in the cytosol. R07384, encoded by WP_000964122.1 or WKU_RS22980.
- Ethanolamine → Acetaldehyde + Ammonium in the cytosol. Ethanolamine ammonia-lyase (EC 4.3.1.7), encoded by (WP_000769961.1 or WKU_RS11160) or (WKU_RS11165 or WP_000372321.1) or (WP_000423742.1 or WKU_RS17765).
- Ethanolamine + phosphate → (2-Aminoethyl)phosphonate + Hydrogen peroxide in the cytosol. Ethanolamine phosphorylase (EC 4.99.1.-), encoded by WKU_RS06325.
- Acetyl-CoA + D-Glucosamine 1-phosphate → N-Acetyl-D-glucosamine 1-phosphate + CoA + H+ in the cytosol. glucosamine-1-phosphate N-acetyltransferase (EC 2.3.1.157), encoded by 1169402.3.4050_5_4.peg.
- ATP + Ammonium + Undecaprenyl-diphospho-N-acetylmuramoyl-(N-acetylglucosamine)-L-alanyl-D-glutamyl-L-lysyl-D-alanyl-D-alanine → ADP + H+ + phosphate + Undecaprenyl-diphospho-N-acetylmuramoyl-(N-acetylglucosamine)-L-alanyl-D-glutaminyl-L-lysyl-D-alanyl-D-alanine in the cytosol. glutamine synthetase (uaaAgld) (EC 6.3.1.2), encoded by WKU_RS03590.
- 3-hydroxyadipyl-CoA + NAD+ → 2 H+ + NADH + 3-Oxoadipyl-CoA in the cytosol. 3-hydroxybutyryl-CoA dehydrogenase (EC 1.1.1.157), no gene assigned.
- Glycerol 3-phosphate + fa6coa,Iso-C16:0 CoA Isohexadecanoyl-CoA ⇌ 1-hexadecanoyl-sn-glycerol 3-phosphate + CoA in the cytosol. Hexadecanoyl(palmitoyl)-glycerol-3-phosphate O-acyltransferase, encoded by (WP_001272796.1 or WKU_RS02715) or (WKU_RS07720 and WKU_RS17970).
- D-Glucosamine 1-phosphate ⇌ D-Glucosamine 6-phosphate in the cytosol. phosphoglucosamine mutase (EC 5.4.2.10), encoded by 1169402.3.3454_3.peg.
- Glycerol 3-phosphate + Stearoyl-CoA (n-C18:0CoA) → 1-octadecanoyl-sn-glycerol 3-phosphate + CoA in the cytosol. Stearoyl-glycerol-3-phosphate O-acyltransferase, encoded by (WP_001272796.1 or WKU_RS02715) or (WKU_RS17970 and WKU_RS07720).
- Glycerol 3-phosphate + Tetradecanoyl-CoA (n-C14:0CoA) ⇌ 1-tetradecanoyl-sn-glycerol 3-phosphate + CoA in the cytosol. Tetradecanoyl-CoA(myristoyl)-glycerol-3-phosphate O-acyltransferase, encoded by (WP_001272796.1 or WKU_RS02715) or (WKU_RS17970 and WKU_RS07720).
- dTDP-4-dehydro-6-deoxy-alpha-D-glucose(2-) + L-glutamate → 2-Oxoglutarate + dTDP-4-amino-4,6-dideoxy-D-galactose in the cytosol. dTDP-4-amino-4,6-dideoxy-D-glucose transaminase (EC 2.6.1.59), encoded by WKU_RS03960.
- Acetyl-CoA + dTDP-4-amino-4,6-dideoxy-D-galactose → CoA + dTDP-4-acetamido-4,6-dideoxy-D-galactose + H+ in the cytosol. dTDP-4-amino-4,6-dideoxy-D-glucose acetyltransferase (EC 2.3.1.210), encoded by WKU_RS03965.
- dTDP-4-dehydro-6-deoxy-alpha-D-glucose(2-) → dTDP-4-dehydro-6-deoxy-L-mannose(2-) in the cytosol. DTDP-4-Dehydrorhamnose 3, 5-Epimerase (EC 5.1.3.13), encoded by WKU_RS08275 or WP_001100778.1.
- Myristoyllipoteichoic acid (n=24), linked, unsubstituted + 24 UDP-N-acetyl-alpha-D-glucosamine(2-) ⇌ 24 H+ + Myristoyllipoteichoic acid (n=24), linked, N-acetyl-D-glucosamine + 24 UDP in the cytosol. myristoyl-lipoteichoic acid synthesis (n=24), linked, N-acetylglucosamine substituted (EC 2.7.8.-), encoded by WKU_RS03995.
- Palmitoyllipoteichoic acid (n=24), linked, unsubstituted + 24 UDP-N-acetyl-alpha-D-glucosamine(2-) ⇌ 24 H+ + Palmitoyllipoteichoic acid (n=24), linked, N-acetyl-D-glucosamine + 24 UDP in the cytosol. palmitoyl-lipoteichoic acid synthesis (n=24), linked, N-acetylglucosamine substituted (EC 2.7.8.-), encoded by WKU_RS03995.
- Stearoyllipoteichoic acid (n=24), linked, unsubstituted + 24 UDP-N-acetyl-alpha-D-glucosamine(2-) ⇌ 24 H+ + Stearoyllipoteichoic acid (n=24), linked, N-acetyl-D-glucosamine + 24 UDP in the cytosol. stearoyl-lipoteichoic acid synthesis (n=24), linked, N-acetylglucosamine substituted (EC 2.7.8.-), encoded by WKU_RS03995.
- Anteisopentadecanoyllipoteichoic acid (n=24), linked, unsubstituted + 24 UDP-N-acetyl-alpha-D-glucosamine(2-) ⇌ Anteisopentadecanoyllipoteichoic acid (n=24), linked, N-acetyl-D-glucosamine + 24 H+ + 24 UDP in the cytosol. anteisopentadecanoyl-lipoteichoic acid synthesis (n=24), linked, N-acetylglucosamine substituted (EC 2.7.8.-), encoded by WKU_RS03995.
- Anteisoheptadecanoyllipoteichoic acid (n=24), linked, unsubstituted + 24 UDP-N-acetyl-alpha-D-glucosamine(2-) ⇌ Anteisoheptadecanoyllipoteichoic acid (n=24), linked, N-acetyl-D-glucosamine + 24 H+ + 24 UDP in the cytosol. anteisoheptadecanoyl-lipoteichoic acid synthesis (n=24), linked, N-acetylglucosamine substituted (EC 2.7.8.-), encoded by WKU_RS03995.
- Isotetradecanoyllipoteichoic acid (n=24), linked, unsubstituted + 24 UDP-N-acetyl-alpha-D-glucosamine(2-) ⇌ 24 H+ + Isotetradecanoyllipoteichoic acid (n=24), linked, N-acetyl-D-glucosamine + 24 UDP in the cytosol. isotetradecanoyl-lipoteichoic acid synthesis (n=24), linked, N-acetylglucosamine substituted (EC 2.7.8.-), encoded by WKU_RS03995.
- Isopentadecanoyllipoteichoic acid (n=24), linked, unsubstituted + 24 UDP-N-acetyl-alpha-D-glucosamine(2-) ⇌ 24 H+ + Isopentadecanoyllipoteichoic acid (n=24), linked, N-acetyl-D-glucosamine + 24 UDP in the cytosol. isopentadecanoyl-lipoteichoic acid synthesis (n=24), linked, N-acetylglucosamine substituted (EC 2.7.8.-), encoded by WKU_RS03995.
- Isohexadecanoyllipoteichoic acid (n=24), linked, unsubstituted + 24 UDP-N-acetyl-alpha-D-glucosamine(2-) ⇌ 24 H+ + Isohexadecanoyllipoteichoic acid (n=24), linked, N-acetyl-D-glucosamine + 24 UDP in the cytosol. isohexadecanoyl-lipoteichoic acid synthesis (n=24), linked, N-acetylglucosamine substituted (EC 2.7.8.-), encoded by WKU_RS03995.
- Isoheptadecanoyllipoteichoic acid (n=24), linked, unsubstituted + 24 UDP-N-acetyl-alpha-D-glucosamine(2-) ⇌ 24 H+ + Isoheptadecanoyllipoteichoic acid (n=24), linked, N-acetyl-D-glucosamine + 24 UDP in the cytosol. isoheptadecanoyl-lipoteichoic acid synthesis (n=24), linked, N-acetylglucosamine substituted (EC 2.7.8.-), encoded by WKU_RS03995.
- 45 UDP-N-acetyl-D-galactosamine(2-) + 45 UDP-D-glucuronate ⇌ 45 H+ + teichuronic acid (GlcA + GalNac, 45 repeating unit) + 45 UDP + 45 UMP in the cytosol. teichuronic acid n=45 unlinked GalNAc-GlcA repeated, encoded by unknown genes and WKU_RS08230 and unknown genes.
- H+ + NADPH + UDP-N-acetyl-3-O-(1-carboxyvinyl)-D-glucosamine → NADP+ + UDP-N-acetylmuramate in the cytosol. UDP-N-acetylenolpyruvoylglucosamine reductase (EC 1.1.1.158), encoded by WP_001016652.1 or WKU_RS03065.
- L-alanine + ATP + UDP-N-acetylmuramate → ADP + H+ + phosphate + UDP-N-acetylmuramoyl-L-alanine in the cytosol. UDP-N-acetylmuramoyl-L-alanine synthetase (EC 6.3.2.8), encoded by WKU_RS22960 or (WP_000044833.1 or WP_000919226.1).
- ATP + D-Glutamate + UDP-N-acetylmuramoyl-L-alanine → ADP + H+ + phosphate + UDP-N-acetylmuramoyl-L-alanyl-D-glutamate in the cytosol. UDP-N-acetylmuramoyl-L-alanyl-D-glutamate synthetase (EC 6.3.2.9), encoded by WKU_RS22975.
- ATP + L-lysine + UDP-N-acetylmuramoyl-L-alanyl-D-glutamate ⇌ ADP + H+ + phosphate + UDP-N-acetylmuramoyl-L-alanyl-alpha-D-glutamyl-L-lysine in the cytosol. UDP-N-acetylmuramoyl-L-alanyl-D-glutamate:L-lysine ligase, encoded by WP_000192751.1 or WKU_RS08635.
- meso-2,6-Diaminoheptanedioate + ATP + UDP-N-acetylmuramoyl-L-alanyl-D-glutamate → ADP + H+ + phosphate + UDP-N-acetylmuramoyl-L-alanyl-D-gamma-glutamyl-meso-2,6-diaminopimelate in the cytosol. UDP-N-acetylmuramoyl-L-alanyl-D-glutamyl-meso-2,6-diaminopimelate synthetase (EC 6.3.2.13), encoded by WKU_RS22990.
- D-Alanyl-D-alanine + ATP + UDP-N-acetylmuramoyl-L-alanyl-D-gamma-glutamyl-meso-2,6-diaminopimelate → ADP + H+ + phosphate + UDP-N-acetylmuramoyl-L-alanyl-D-glutamyl-meso-2,6-diaminopimeloyl-D-alanyl-D-alanine in the cytosol. UDP-N-acetylmuramoyl-L-alanyl-D-glutamyl-meso-2,6-diaminopimeloyl-D-alanyl-D-alanine synthetase (EC 6.3.2.15), no gene assigned.
- Undecaprenyl phosphate + UDP-N-acetylmuramoyl-L-alanyl-D-glutamyl-meso-2,6-diaminopimeloyl-D-alanyl-D-alanine → Undecaprenyl-diphospho-N-acetylmuramoyl-L-alanyl-D-glutamyl-meso-2,6-diaminopimeloyl-D-alanyl-D-alanine + UMP in the cytosol. phospho-N-acetylmuramoyl-pentapeptide-transferase (meso-2,6-diaminopimelate) (EC 2.7.8.13), encoded by WKU_RS22980 or WP_000964122.1.
- UDP-N-acetyl-alpha-D-glucosamine(2-) + Undecaprenyl-diphospho-N-acetylmuramoyl-L-alanyl-D-glutamyl-meso-2,6-diaminopimeloyl-D-alanyl-D-alanine → H+ + Undecaprenyl-diphospho-N-acetylmuramoyl-(N-acetylglucosamine)-L-ala-D-glu-meso-2,6-diaminopimeloyl-D-ala-D-ala + UDP in the cytosol. UDP-N-acetylglucosamine-N-acetylmuramyl-(pentapeptide)pyrophosphoryl-undecaprenol N-acetylglucosamine transferase (EC 2.4.1.227), encoded by WP_000016559.1 or WKU_RS22965.
- ATP + Ammonium + Undecaprenyl-diphospho-N-acetylmuramoyl-(N-acetylglucosamine)-L-ala-D-glu-meso-2,6-diaminopimeloyl-D-ala-D-ala → ADP + H+ + phosphate + Undecaprenyl-diphospho-N-acetylmuramoyl-(N-acetylglucosamine)-L-alanyl-D-glutaminyl-meso-2,6-diaminopimeloyl-D-alanyl-D-alanine in the cytosol. glutamine synthetase (uaagmda) (EC 6.3.1.2), encoded by WKU_RS03590.
- Peptidoglycan polymer (n-1 subunits) + H+ + Undecaprenyl-diphospho-N-acetylmuramoyl-(N-acetylglucosamine)-L-ala-D-glu-meso-2,6-diaminopimeloyl-D-ala-D-ala → Peptidoglycan polymer (n subunits) + CO2 + Undecaprenyl diphosphate in the cytosol. Peptidoglycan subunit synthesis, encoded by WKU_RS06215 or WKU_RS22680.
- H2O + Undecaprenyl diphosphate → H+ + phosphate + Undecaprenyl phosphate in the cytosol. undecaprenyl-diphosphatase (EC 3.6.1.27), encoded by WP_001305111.1 or WP_001309379.1 or WKU_RS07730.
- UDP-N-acetyl-alpha-D-glucosamine(2-) + Undecaprenyl phosphate → UMP + Undecaprenyl diphospho N-acetyl-glucosamine in the cytosol. UDP-N-acetylglucosamine:undecaprenylphosphate N-acetylglucosamine -1-phosphate transferase (EC 2.7.8.33), encoded by WKU_RS03995.
- UDP-N-acetylmuramoyl-L-alanyl-gamma-D-glutamyl-L-lysyl-D-alanyl-D-alanine + Undecaprenyl phosphate → Undecaprenyl-diphospho-N-acetylmuramoyl-L-alanyl-gamma-D-glutamyl-L-lysyl-D-alanyl-D-alanine + UMP in the cytosol. phospho-N-acetylmuramoyl-pentapeptide-transferase (gamma-glutamate) (EC 2.7.8.13), encoded by WKU_RS22980 or WP_000964122.1.
- Undecaprenyl-diphospho-N-acetylmuramoyl-L-alanyl-gamma-D-glutamyl-L-lysyl-D-alanyl-D-alanine + UDP-N-acetyl-alpha-D-glucosamine(2-) → H+ + Undecaprenyl-diphospho-N-acetylmuramoyl-(N-acetylglucosamine)-L-alanyl-gamma-D-glutamyl-L-lysyl-D-alanyl-D-alanine + UDP in the cytosol. UDP-N-acetylglucosamine-N-acetylmuramyl-(pentapeptide)pyrophosphoryl-undecaprenol N-acetylglucosamine transferase (EC 2.4.1.227), encoded by WP_000016559.1 or WKU_RS22965.
- ATP + Ammonium + Undecaprenyl-diphospho-N-acetylmuramoyl-(N-acetylglucosamine)-L-alanyl-gamma-D-glutamyl-L-lysyl-D-alanyl-D-alanine → ADP + H+ + phosphate + Undecaprenyl-diphospho-N-acetylmuramoyl-(N-acetylglucosamine)-L-alanyl-D-isoglutaminyl-L-lysyl-D-alanyl-D-alanine in the cytosol. glutamine synthetase (uaaGgla) (EC 6.3.1.2), encoded by WKU_RS03590.
- Farnesyl diphosphate + 8 Isopentenyl diphosphate → 8 Diphosphate + Undecaprenyl diphosphate in the cytosol. Undecaprenyl diphosphate synthase (EC 2.5.1.31), encoded by WKU_RS22565.
- 2-Octaprenyl-6-methoxy-1,4-benzoquinone + S-Adenosyl-L-methionine → 2-Octaprenyl-3-methyl-6-methoxy-1,4-benzoquinone + S-Adenosyl-L-homocysteine + H+ in the cytosol. URFGTT (EC 2.1.1.-), encoded by 1169402.3.4142_13.peg.

Genes: WKU_RS03995, WP_000192751.1, WKU_RS08635, WP_000964122.1, WKU_RS22980, WP_000769961.1, WKU_RS11160, WKU_RS11165, WP_000372321.1, WP_000423742.1, WKU_RS17765, WKU_RS06325, 1169402.3.4050_5_4.peg, WKU_RS03590, WP_001272796.1, WKU_RS02715, WKU_RS07720, WKU_RS17970, WKU_RS06215, WKU_RS22680, 1169402.3.3454_3.peg, WKU_RS03965, WKU_RS03960, WKU_RS08275, WP_001100778.1, WKU_RS08230, WKU_RS22990, WP_000016559.1, WKU_RS22965, WKU_RS22975, WKU_RS22960, WP_000044833.1, WP_000919226.1, WP_001016652.1, WKU_RS03065, WP_001305111.1, WP_001309379.1, WKU_RS07730, WKU_RS22565, 1169402.3.4142_13.peg